Phospholipid Biosynthesis CL(17:0cycw7/19:0cycw7/14:0/14:0) (SMP0121800, PW123108)

Organism: Pseudomonas aeruginosa
Category: Metabolite Pathway / Metabolic
Propagated by homology from SMP0001490

Description:
Phospholipids are membrane components in P. aeruginosa. All phospholipids contain sn-glycerol-3-phosphate esterified with fatty acids at the sn-1 and sn-2 positions. The reaction starts from a glycerone phosphate (dihydroxyacetone phosphate) produced in glycolysis. The glycerone phosphate is transformed into an sn-glycerol 3-phosphate (glycerol 3 phosphate) by NADPH-driven glycerol-3-phosphate dehydrogenase. sn-Glycerol 3-phosphate is transformed to a 1-acyl-sn-glycerol 3-phosphate (lysophosphatidic acid). This can be achieved by an sn-glycerol-3-phosphate acyltransferase that interacts either with a long-chain acyl-CoA or with an acyl-[acp]. The 1-acyl-sn-glycerol 3-phosphate is transformed into a 1,2-diacyl-sn-glycerol 3-phosphate (phosphatidic acid) through a 1-acylglycerol-3-phosphate O-acyltransferase. This compound is then converted into a CPD-diacylglycerol through a CTP phosphatidate cytididyltransferase. CPD-diacylglycerol can be transformed either into an L-1-phosphatidylserine or an L-1-phosphatidylglycerol-phosphate through a phosphatidylserine synthase or a phosphatidylglycerophosphate synthase, respectively. The L-1-phosphatidylserine transforms into L-1-phosphatidylethanolamine through a phosphatidylserine decarboxylase. On the other hand, L-1-phosphatidylglycerol-phosphate gets transformed into an L-1-phosphatidyl-glycerol through a phosphatidylglycerophosphatase. These 2 products combine to produce a cardiolipin and an ethanolamine. The L-1 phosphatidyl-glycerol can also interact with cardiolipin synthase resulting in a glycerol and a cardiolipin.

Reactions:
1. Dihydroxyacetone phosphate + Hydrogen Ion + NADPH => NADP + Glycerol 3-phosphate; catalyst: glycerol-3-phosphate dehydrogenase (aerobic); EC 1.1.1.94
2. CDP-DG(14:0/14:0) + Glycerol 3-phosphate => Cytidine monophosphate + Hydrogen Ion + PGP(14:0/14:0); EC 2.7.8.5
3. Water + PGP(14:0/14:0) => PG(14:0/14:0) + Phosphate; catalyst: phosphatidylglycerophosphatase
4. PG(17:0cycw7/19:0cycw7) + PG(14:0/14:0) => CL(17:0cycw7/19:0cycw7/14:0/14:0) + Glycerol; catalyst: cardiolipin synthase (clsA); EC 2.7.8.-
5. 9,10-Methylenehexadecanoyl-CoA + Glycerol 3-phosphate => Coenzyme A + LPA(17:0cycw7/0:0); catalyst: Glycerol-3-phosphate acyltransferase (plsB)
6. LPA(17:0cycw7/0:0) + 11,12-Methyleneoctadecanoyl-CoA => Coenzyme A + PA(17:0cycw7/19:0cycw7)
7. PA(17:0cycw7/19:0cycw7) + Cytidine triphosphate + Hydrogen Ion => CDP-DG(17:0cycw7/19:0cycw7) + Pyrophosphate
8. L-Serine + CDP-DG(17:0cycw7/19:0cycw7) => Cytidine monophosphate + Hydrogen Ion + PS(17:0cycw7/19:0cycw7)
9. Hydrogen Ion + PS(17:0cycw7/19:0cycw7) => Carbon dioxide + PE(17:0cycw7/19:0cycw7); catalyst: Phosphatidylserine decarboxylase proenzyme (psd); EC 4.1.1.65
10. PG(14:0/14:0) + PE(17:0cycw7/19:0cycw7) => CL(17:0cycw7/19:0cycw7/14:0/14:0) + Ethanolamine
11. LPA(17:0cycw7/0:0) + acyl-[acp] => a holo-[acyl-carrier protein] + PA(17:0cycw7/19:0cycw7); EC 2.3.1.51
12. acyl-[acp] + Glycerol 3-phosphate => LPA(17:0cycw7/0:0) + a holo-[acyl-carrier protein]; catalyst: Glycerol-3-phosphate acyltransferase (plsB); EC 2.3.1.15

Linked pathways:
Glycolysis and Pyruvate Dehydrogenase (SMP0000807) via Dihydroxyacetone phosphate

Proteins:
Cardiolipin synthase A (clsA, B7V5T6); acyl-[acp]; Phosphatidylserine decarboxylase proenzyme (psd, A6VD70); Glycerol-3-phosphate acyltransferase (plsB, B7V2U0)

Metabolites:
11,12-Methyleneoctadecanoyl-CoA; 9,10-Methylenehexadecanoyl-CoA; CDP-DG(14:0/14:0); CDP-DG(17:0cycw7/19:0cycw7); CL(17:0cycw7/19:0cycw7/14:0/14:0); Carbon dioxide; Coenzyme A; Cytidine monophosphate; Cytidine triphosphate; Dihydroxyacetone phosphate; Ethanolamine; Glycerol; Glycerol 3-phosphate; Hydrogen Ion; L-Serine; LPA(17:0cycw7/0:0); NADP; NADPH; PA(17:0cycw7/19:0cycw7); PE(17:0cycw7/19:0cycw7); PG(14:0/14:0); PG(17:0cycw7/19:0cycw7); PGP(14:0/14:0); PS(17:0cycw7/19:0cycw7); Phosphate; Pyrophosphate; Water; a holo-[acyl-carrier protein]

References:
PMID 17038190, PMID 28767643, PMID 8654980, PMID 10984043, PMID 19047519